Fatty acid biosynthesis in Desulfobacca acetoxidans DSM 11109
Subsystem of KBase model GCF_000195295.1, a genome-scale metabolic model of Desulfobacca acetoxidans DSM 11109. It holds 21 reactions and 12 genes.
The model file names no subsystems; reactions are grouped by the subsystem or pathway that their identifiers have in BiGG, VMH, KEGG or MetaCyc, so a group may be only a fragment of its pathway.

1. biotin-carboxyl-carrier-protein:carbon-dioxide ligase (ADP-forming) (rxn06672_c0), EC 6.3.4.14
   ATP + H2CO3 + Holo-[carboxylase] <-> ADP + Phosphate + H+ + Carboxybiotin-carboxyl-carrier protein  (cytosol)
   Genes: DESAC_RS08025 and DESAC_RS14350
   KEGG R04385

2. [Acyl-carrier-protein] acetyltransferase (rxn05458_c0)
   CoA + H+ + hexadecanoyl-acp <-> Palmitoyl-CoA + ACP  (cytosol)
   Genes: DESAC_RS00080

3. Malonyl-CoA:[acyl-carrier-protein] S-malonyltransferase (rxn05465_c0), EC 2.3.1.39, 2.3.1.85, 2.3.1.86
   H+ + Malonyl-CoA + ACP <-> CoA + Malonyl-acyl-carrierprotein-  (cytosol)
   Genes: DESAC_RS00080
   KEGG R01626

4. butyryl-[acyl-carrier protein]:malonyl-[acyl-carrier-protein] C-acyltransferase (decarboxylating) (rxn05346_c0), EC 2.3.1.179, 2.3.1.180, 2.3.1.41
   Butyryl-ACP + Malonyl-acyl-carrierprotein- -> CO2 + 3-Oxohexanoyl-[acp] + ACP  (cytosol)
   Genes: DESAC_RS10880 and DESAC_RS02220 and DESAC_RS02740 and DESAC_RS09740
   KEGG R04952

5. (3R)-3-Hydroxyhexanoyl-[acyl-carrier-protein]:NADP+ oxidoreductase (rxn05337_c0), EC 1.1.1.100, 2.3.1.85, 2.3.1.86
   NADP + D-3-Hydroxyhexanoyl-[acp] <-> NADPH + 3-Oxohexanoyl-[acp]  (cytosol)
   Genes: DESAC_RS02730
   KEGG R04953

6. acetyl-CoA:[acyl-carrier-protein] S-acetyltransferase (rxn05349_c0), EC 2.3.1.179, 2.3.1.180, 2.3.1.38
   Acetyl-CoA + ACP <-> CoA + Acetyl-ACP  (cytosol)
   Genes: DESAC_RS10880 and DESAC_RS02220 and DESAC_RS02740 and DESAC_RS09740
   KEGG R01624

7. Acyl-[acyl-carrier-protein]:malonyl-[acyl-carrier-protein] C-acyltransferase (decarboxylating) (rxn05347_c0), EC 2.3.1.179, 2.3.1.180, 2.3.1.41
   Malonyl-acyl-carrierprotein- + Acetyl-ACP -> CO2 + Acetoacetyl-ACP + ACP  (cytosol)
   Genes: DESAC_RS10880 and DESAC_RS02220 and DESAC_RS02740 and DESAC_RS09740
   KEGG R04355

8. (3R)-3-Hydroxybutanoyl-[acyl-carrier protein]:NADP+ oxidoreductase (rxn05339_c0), EC 1.1.1.100, 2.3.1.85, 2.3.1.86
   NADP + (R)-3-Hydroxybutanoyl-[acyl-carrier protein] <-> NADPH + Acetoacetyl-ACP  (cytosol)
   Genes: DESAC_RS02730
   KEGG R04533

9. fatty-acyl-ACP synthase (n-C14:0ACP), mitochondrial (rxn09436_c0)
   H2O + 2 NADP + CO2 + Myristoyl-ACP + ACP -> 2 NADPH + 2 H+ + Dodecanoyl-ACP + Malonyl-acyl-carrierprotein-  (cytosol)

10. dodecanoyl-[acyl-carrier-protein]:malonyl-[acyl-carrier-protein] C-acyltransferase (decarboxylating) (rxn05345_c0), EC 2.3.1.179, 2.3.1.180, 2.3.1.41
   Dodecanoyl-ACP + Malonyl-acyl-carrierprotein- -> CO2 + 3-oxotetradecanoyl-acp + ACP  (cytosol)
   Genes: DESAC_RS10880 and DESAC_RS02220 and DESAC_RS02740 and DESAC_RS09740
   KEGG R04726

11. (3R)-3-Hydroxytetradecanoyl-[acyl-carrier-protein]:NADP+ oxidoreductase (rxn05342_c0), EC 1.1.1.100, 2.3.1.85, 2.3.1.86
   NADP + HMA <-> NADPH + 3-oxotetradecanoyl-acp  (cytosol)
   Genes: DESAC_RS02730
   KEGG R04566

12. hexanoyl-[acyl-carrier protein]:malonyl-[acyl-carrier-protein] C-acyltransferase (decarboxylating) (rxn05350_c0), EC 2.3.1.179, 2.3.1.180, 2.3.1.41
   H+ + Hexanoyl-ACP + Malonyl-acyl-carrierprotein- -> CO2 + 3-oxooctanoyl-acp + ACP  (cytosol)
   Genes: DESAC_RS10880 and DESAC_RS02220 and DESAC_RS02740 and DESAC_RS09740
   KEGG R04957

13. (3R)-3-Hydroxyoctanoyl-[acyl-carrier-protein]:NADP+ oxidoreductase (rxn05341_c0), EC 1.1.1.100, 2.3.1.85, 2.3.1.86
   NADP + (R)-3-Hydroxyoctanoyl-[acyl-carrier protein] <-> NADPH + H+ + 3-oxooctanoyl-acp  (cytosol)
   Genes: DESAC_RS02730
   KEGG R04536

14. Decanoyl-[acyl-carrier protein]:malonyl-[acyl-carrier-protein] C-acyltransferase (decarboxylating) (rxn05348_c0), EC 2.3.1.179, 2.3.1.180, 2.3.1.41
   Decanoyl-ACP + Malonyl-acyl-carrierprotein- -> CO2 + 3-oxododecanoyl-acp + ACP  (cytosol)
   Genes: DESAC_RS10880 and DESAC_RS02220 and DESAC_RS02740 and DESAC_RS09740
   KEGG R04963

15. (3R)-3-Hydroxydodecanoyl-[acyl-carrier-protein]:NADP+ oxidoreductase (rxn05340_c0), EC 1.1.1.100, 2.3.1.85, 2.3.1.86
   NADP + D-3-Hydroxydodecanoyl-[acp] <-> NADPH + 3-oxododecanoyl-acp  (cytosol)
   Genes: DESAC_RS02730
   KEGG R04964

16. Tetradecanoyl-[acyl-carrier protein]:malonyl-[acyl-carrier-protein] C-acyltransferase (decarboxylating) (rxn05344_c0), EC 2.3.1.179, 2.3.1.180, 2.3.1.41
   Myristoyl-ACP + Malonyl-acyl-carrierprotein- -> CO2 + 3-oxohexadecanoyl-acp + ACP  (cytosol)
   Genes: DESAC_RS10880 and DESAC_RS02220 and DESAC_RS02740 and DESAC_RS09740
   KEGG R04968

17. (3R)-3-Hydroxypalmitoyl-[acyl-carrier-protein]:NADP+ oxidoreductase (rxn05336_c0), EC 1.1.1.100, 2.3.1.85, 2.3.1.86
   NADP + R-3-hydroxypalmitoyl-acyl-carrierprotein- <-> NADPH + 3-oxohexadecanoyl-acp  (cytosol)
   Genes: DESAC_RS02730
   KEGG R04543

18. Octanoyl-[acyl-carrier protein]:malonyl-[acyl-carrier-protein] C-acyltransferase (decarboxylating) (rxn05343_c0), EC 2.3.1.179, 2.3.1.180, 2.3.1.41
   Octanoyl-ACP + Malonyl-acyl-carrierprotein- -> CO2 + 3-oxodecanoyl-acp + ACP  (cytosol)
   Genes: DESAC_RS10880 and DESAC_RS02220 and DESAC_RS02740 and DESAC_RS09740
   KEGG R04960

19. (3R)-3-Hydroxydecanoyl-[acyl-carrier-protein]:NADP+ oxidoreductase (rxn05338_c0), EC 1.1.1.100, 2.3.1.85, 2.3.1.86
   NADP + (R)-3-Hydroxydecanoyl-[acyl-carrier protein] <-> NADPH + H+ + 3-oxodecanoyl-acp  (cytosol)
   Genes: DESAC_RS02730
   KEGG R04534

20. fatty-acid--CoA ligase (hexadecenoate), peroxisomal (rxn09450_c0)
   ATP + CoA + hexadecenoate -> PPi + AMP + Hexadecenoyl-CoA  (cytosol)
   Genes: DESAC_RS02235 and DESAC_RS12245 and DESAC_RS14035 and DESAC_RS06275

21. Palmitate:CoA ligase (AMP-forming) (rxn00947_c0), EC 6.2.1.3
   ATP + CoA + Palmitate -> PPi + AMP + H+ + Palmitoyl-CoA  (cytosol)
   Genes: DESAC_RS02235 and DESAC_RS12245 and DESAC_RS14035 and DESAC_RS06275
   KEGG R01280

Genes: DESAC_RS10880, DESAC_RS02220, DESAC_RS02740, DESAC_RS09740, DESAC_RS08025, DESAC_RS14350, DESAC_RS00080, DESAC_RS02730, DESAC_RS02235, DESAC_RS12245, DESAC_RS14035, DESAC_RS06275